One subsystem of 16bestgem Phytophthora infestans, a genome-scale metabolic model of Phytophthora infestans: 3 reactions and 8 genes.

1. p-aminobenzoate:hexaprenyldiphosphate heaxaprenyltransferase
   all-trans-hexaprenyl diphosphate + 4-aminobenzoate => 3-all trans-hexaprenyl-4-aminobenzoate + diphosphate  (cytosol)
   Genes: (PITG_12494T0 and PITG_21215T0) or (PITG_02846T0) or (PITG_01407T0 and PITG_01408T0)

2. 3-demethylubiquinol-6 3-O-methyltransferase
   S-adenosyl-L-methionine + 3-demethylubiquinol-6 => H+ + ubiquinol-6 + S-adenosyl-L-homocysteine  (cytosol)
   Genes: PITG_17074T0

3. RXN3O-54
   2-all trans-hexaprenyl-6-methoxyhydroquinone + S-adenosyl-L-methionine => H+ + 2-all-trans-hexaprenyl-6-methoxy-3-methyl-1,4-benzoquinol + S-adenosyl-L-homocysteine  (cytosol)
   Genes: PITG_07701T0 and PITG_19949T0

Subsystem: ubiquinol-6 biosynthesis from 4-aminobenzoate (yeast)